One subsystem of SRR9206320.asm1 (Gibbons-Lab/2021_microbiome_course_data), a genome-scale metabolic model of an organism or community that the file does not name: 17 reactions and 18 genes.
The model file names no subsystems; reactions are grouped by the subsystem or pathway that their identifiers have in BiGG, VMH, KEGG or MetaCyc, so a group may be only a fragment of its pathway.

- Acetaldehyde + Acetyl-CoA + H+ + NADH <-> S-acetoin + CoA + NAD+ in the cytosol. AAAN, encoded by k141_40_25.
- Butanol + NADP+ -> Butanal + H+ + NADPH in the cytosol. Alcohol dehydrogenase (butanol) NADP depnedent (EC 1.1.1.-, 1.1.1.1, 1.1.1.188, 1.1.1.2, 1.1.1.21), encoded by k141_216_75. KEGG R03545; MetaNetX MNXR95729.
- Butanal + H+ + NADH <-> 1-Butanol + NAD+ in the cytosol. Butanol synthase (EC 1.1.1.-), encoded by k141_143_12 or k141_149_100 or k141_216_75 or k141_247_4 or k141_40_93 or k141_78_11. Rhea 33199, 33200; KEGG R03544; MetaNetX MNXR95728.
- Butanal + H+ + NADPH -> 1-Butanol + NADP+ in the cytosol. Butanol synthase (NADPH) (EC 1.1.1.-, 1.1.1.1, 1.1.1.188, 1.1.1.2, 1.1.1.21), encoded by k141_216_75. KEGG R03545; MetaNetX MNXR95729.
- (R)-3-Hydroxybutanoate + NAD+ <-> Acetoacetate + H+ + NADH in the cytosol. 3-HYDROXYBUTYRATE-DEHYDROGENASE-RXN (EC 1.1.1.30), encoded by k141_223_53 or k141_40_93. Rhea 20521, 20522; KEGG R01361; MetaNetX MNXR96232.
- R R 2 3 Butanediol + NAD+ <-> R Acetoin + H+ + NADH in the cytosol. R R  butanediol dehydrogenase (EC 1.1.1.4), encoded by k141_131_4 or k141_65_6. MetaNetX MNXR96327.
- R Acetoin + NAD+ -> Diacetyl + H+ + NADH in the cytosol. Acetoin dehydrogenase (EC 1.1.1.303), encoded by k141_223_53 or k141_44_2. Rhea 22900, 22901; KEGG R02855; MetaNetX MNXR95419.
- Diacetyl + NADH + H+ -> R Acetoin + NAD+ in the cytosol. ACTD_1, encoded by k141_175_3.
- R Acetoin + NADP+ -> Diacetyl + H+ + NADPH in the cytosol. Acetoin dehydrogenase, encoded by k141_223_53 or k141_44_2. KEGG R02856; MetaNetX MNXR95421.
- Diacetyl + NADH + H+ -> S-acetoin + NAD+ in the cytosol. SAOR, encoded by k141_175_3.
- ATP + Butyrate (n-C4:0) <-> ADP + Butanoyl phosphate in the cytosol. Butyrate kinase (EC 2.7.2.7), encoded by k141_134_59. MetaNetX MNXR96349.
- Butanoyl-CoA + Phosphate <-> Butanoyl phosphate + CoA in the cytosol. Phosphate butyryltransferase (EC 2.3.1.19), encoded by k141_134_58 or k141_84_44. Rhea 20892, 20893; KEGG R01174; MetaNetX MNXR102390.
- CO2 + H2O <-> H+ + Bicarbonate in the cytosol. HCO3 equilibration reaction (EC 4.2.1.1), encoded by k141_108_7 or k141_40_8 (can also be spontaneous). Rhea 10748, 10749; KEGG R00132, R10092; MetaNetX MNXR100482.
- Crotonoyl-CoA + H+ + NADPH -> Butanoyl-CoA + NADP+ in the cytosol. T2ECR, encoded by k141_53_25.
- Butanoyl-CoA + H+ + NADPH -> Butanal + CoA + NADP+ in the cytosol. BNOCA, encoded by k141_216_75.
- Butanoyl-CoA + H+ + NADH -> Butanal + CoA + NAD+ in the cytosol. Butyryl-coA reductase (NADH) (EC 1.2.1.10, 1.2.1.57, 1.2.1.87), encoded by k141_216_75. Rhea 22968, 22969; KEGG R01172; MetaNetX MNXR96320.
- 4 H+ + Vinylacetyl-CoA <-> Crotonyl-CoA in the cytosol. VACOAI_2, no gene assigned.

Genes: k141_40_25, k141_223_53, k141_44_2, k141_175_3, k141_216_75, k141_40_93, k141_131_4, k141_65_6, k141_143_12, k141_149_100, k141_247_4, k141_78_11, k141_134_59, k141_108_7, k141_40_8, k141_134_58, k141_84_44, k141_53_25

Subsystem: Butanoate metabolism